One subsystem of iCfel (maureencarey/paradigm), a genome-scale metabolic model of an organism or community that the file does not name: 4 reactions.
The model file names no subsystems; reactions are grouped by the subsystem or pathway that their identifiers have in BiGG, VMH, KEGG or MetaCyc, so a group may be only a fragment of its pathway.

1. Sulfate adenylyltransferase, EC 2.7.7.4
   ATP + H+ + Sulfate → Adenosine 5'-phosphosulfate + Diphosphate  (cytoplasm)

2. Nucleoside-diphosphate kinase (ATP dIDP), EC 2.7.4.6
   ATP + DIDP; 2'-deoxyinosine-5'-diphosphate(3-) → ADP + DITP(4-)  (cytoplasm)

3. Adenylate kinase (d form)
   DAMP + DATP → 2 DADP  (cytoplasm)

4. Dinucleosidetriphosphatase, EC 3.6.1.29
   P1,P3-Bis(5'-adenosyl) triphosphate + H2O → ADP + AMP + 2 H+  (cytoplasm)

Subsystem: Nucleotides